Organism: Bacteroides plebeius
Category: Metabolite Pathway / Metabolic
Propagated by homology from SMP0000940

Summary:
The sulfur metabolism pathway starts in three possible ways. The first is the uptake of sulfate through an active transport reaction via a sulfate transport system containing an ATP-binding protein which hydrolyses ATP. Sulfate is converted by the sulfate adenylyltransferase enzymatic complex to adenosine phosphosulfate through the addition of adenine from a molecule of ATP, along with one phosphate group. Adenosine phosphosulfate is further converted to phoaphoadenosine phosphosulfate through an ATP hydrolysis and dehydrogenation reaction by the adenylyl-sulfate kinase. Phoaphoadenosine phosphosulfate is finally dehydrogenated and converted to sulfite by phosphoadenosine phosphosulfate reductase. This reaction requires magnesium, and adenosine 3',5'-diphosphate is the bi-product. A thioredoxin is also oxidized. Sulfite can also be produced from the dehydrogenation of cyanide along with the conversion of thiosulfate to thiocyanate by the thiosulfate sulfurtransferase enzymatic complex. Sulfite next undergoes a series of reactions that lead to the production of pyruvic acid, which is a precursor for pathways such as gluconeogenesis. The first reaction in this series is the conversion of sulfite to hydrogen sulfide through hygrogenation and the deoxygenation of sulfite to form a water molecule. The reaction is catalyzed by the sulfite reductase [NADPH] flavoprotein alpha and beta components. Siroheme, 4Fe-4S, flavin mononucleotide, and FAD function as cofactors or prosthetic groups. Hydrogen sulfide next undergoes dehydrogenation in a reversible reaction to form L-Cysteine and acetic acid, via the cysteine synthase complex and the coenzyme pyridoxal 5'-phosphate. L-Cysteine is dehydrogenated and converted to 2-aminoacrylic acid (a bronsted acid) and hydrogen sulfide(which may be reused) by a larger enzymatic complex composed of cysteine synthase A/B, protein malY, cystathionine-β-lyase, and tryptophanase, along with the coenzyme pyridoxal 5'-phosphate. 2-aminoacrylic acid isomerizes to 2-iminopropanoate, which along with a water molecule and a hydrogen ion is lastly converted to pyruvic acid and ammonium in a spontaneous fashion. The second possible initial starting point for sulfur metabolism is the import of taurine(an alternate sulfur source) into the cytoplasm via the taurine ABC transporter complex. Taurine, oxoglutaric acid, and oxygen are converted to sulfite by the alpha-ketoglutarate-dependent taurine dioxygenase. Carbon dioxide, succinic acid, and aminoacetaldehyde are bi-products of this reaction. Sulfite next enters pyruvic acid synthesis as already described. The third variant of sulfur metabolism starts with the import of an alkyl sulfate, in this case 1-butanesulfonate, into the cytoplasm via an aliphatic sulfonate ABC transporter complex which hydrolyses ATP. 1-butanesulfonate is dehydrogenated and along with oxygen is converted to sulfite and betaine aldehyde by the FMNH2-dependent alkanesulfonate monooxygenase enzyme. Water and flavin mononucleotide(which is used in a subsequent reaction as a prosthetic group) are also produced. Sulfite is next converted to pyruvic acid by the process already described.

Pathway: Sulfur Metabolism (Butanesulfonate) (SMP0439136)